One subsystem of 69713.4 (emmamglass/ProbioticsAndWomensHealth), a genome-scale metabolic model of Treponema socranskii subsp. buccale: 8 reactions and 2 genes.
The model file names no subsystems; reactions are grouped by the subsystem or pathway that their identifiers have in BiGG, VMH, KEGG or MetaCyc, so a group may be only a fragment of its pathway.
The model names genes by KEGG entries, such as mdv:C5Q96_05340. These are probably homologs, not this organism's own genes.

reaction | equation | compartment | EC | gene rule | PMID
3-Hydroxyacyl-Coa Dehydrogenase (C16:0) | 3-Oxopalmitoyl-CoA + NADH + H+ ⇌ (S)-3-Hydroxyhexadecanoyl-CoA + NAD | cytosol | 1.1.1.211, 1.1.1.35 | mdv:C5Q96_05340 | -
3-Hydroxyacyl-Coa Dehydrogenase (C8:0) | 3-Oxooctanoyl-CoA + NADH + H+ ⇌ (S)-Hydroxyoctanoyl-CoA + NAD | cytosol | 1.1.1.211, 1.1.1.35 | mdv:C5Q96_05340 | -
(3S)-3-Hydroxyacyl-CoA:NAD+ oxidoreductase | (S)-3-Hydroxyacyl-CoA + NAD ⇌ 3-Oxoacyl-CoA + NADH + H+ | cytosol | 1.1.1.-, 1.1.1.211, 1.1.1.35 | mdv:C5Q96_05340 | -
3-Hydroxyacyl-Coa Dehydrogenase (C10:0) | 3-Oxodecanoyl-CoA + NADH + H+ ⇌ (S)-Hydroxydecanoyl-CoA + NAD | cytosol | 1.1.1.211, 1.1.1.35 | mdv:C5Q96_05340 | -
3-Hydroxyacyl-Coa Dehydrogenase (C12:0) | 3-Oxododecanoyl-CoA + NADH + H+ ⇌ (S)-3-Hydroxydodecanoyl-CoA + NAD | cytosol | 1.1.1.211, 1.1.1.35 | mdv:C5Q96_05340 | -
3-Hydroxyacyl-Coa Dehydrogenase (C6:0) | 3-Oxohexanoyl-CoA + NADH + H+ ⇌ (S)-Hydroxyhexanoyl-CoA + NAD | cytosol | 1.1.1.211, 1.1.1.35 | mdv:C5Q96_05340 | -
3-Hydroxyacyl-Coa Dehydrogenase (C14:0) | 3-Oxotetradecanoyl-CoA + NADH + H+ ⇌ (S)-3-Hydroxytetradecanoyl-CoA + NAD | cytosol | 1.1.1.211, 1.1.1.35 | mdv:C5Q96_05340 | -
Palmitoyl-Coa Deacylase | H2O + Palmitoyl-CoA → CoA + H+ + Palmitate | cytosol | 3.1.2.2, 3.1.2.22 | rst:ATY39_10555 | -

Subsystem: Fatty acid elongation